A KEGG organism pathway
Organism: Pseudomonas aeruginosa PAO1 (Prokaryotes > Bacteria > other Gammaproteobacteria > Pseudomonas)
Projected from a reference pathway through KEGG orthologs, so not all of it need apply to this organism.

## Reactions
* 3-Oxo-OPC8-CoA => OPC6-CoA. OPC6-CoA + Acetyl-CoA <=> CoA + 3-Oxo-OPC8-CoA (R07891, EC 2.3.1.16). Catalysed by acetyl-CoA acyltransferase: PA2940, foaB (PA3013), PA3454.
* 3-Oxo-OPC6-CoA => OPC4-CoA. OPC4-CoA + Acetyl-CoA <=> CoA + 3-Oxo-OPC6-CoA (R07895, EC 2.3.1.16). Catalysed by acetyl-CoA acyltransferase: PA2940, foaB, PA3454.
* 3-Oxo-OPC4-CoA => (+)-7-Isojasmonic acid CoA. (+)-7-Isojasmonic acid CoA + Acetyl-CoA <=> CoA + 3-Oxo-OPC4-CoA (R07899, EC 2.3.1.16). Catalysed by acetyl-CoA acyltransferase: PA2940, foaB, PA3454.

Name of this pathway: alpha-Linolenic acid metabolism - Pseudomonas aeruginosa PAO1
KEGG pathway pae00592
Class: Metabolism > Lipid metabolism
